KBase model GCF_001586255.1, a genome-scale metabolic model of Zhongshania aliphaticivorans: subsystems with one or two reactions
The model file names no subsystems; reactions are grouped by the subsystem or pathway that their identifiers have in BiGG, VMH, KEGG or MetaCyc, so a group may be only a fragment of its pathway.

Biosynthesis of siderophore group nonribosomal peptides
- H2O + Isochorismate -> Pyruvate + 2,3-Dihydroxy-2,3-dihydrobenzoate in the cytosol. Isochorismate pyruvate-hydrolase (EC 3.3.2.1), encoded by AZF00_RS16075.

glycerol-3-phosphate to cytochrome bo oxidase electron transfer
- Glycerol-3-phosphate + Ubiquinone-8 -> Glycerone-phosphate + Ubiquinol-8 in the cytosol. sn-glycerol 3-phosphate:ubiquinone-8 oxidoreductase (EC 1.1.5.3, 1.1.99.5), encoded by AZF00_RS14155.
- Glycerol-3-phosphate + 2-Demethylmenaquinone 8 -> Glycerone-phosphate + 2-Demethylmenaquinol 8 in the cytosol. anaerobic glycerol-3-phosphate dehydrogenase (EC 1.1.5.3, 1.1.99.5), encoded by AZF00_RS14155.

superpathway of (Kdo)2-lipid A biosynthesis
- D-Arabinose5-phosphate <-> D-Ribulose5-phosphate in the cytosol. D-arabinose-5-phosphate aldose-ketose-isomerase (EC 5.3.1.13), encoded by AZF00_RS14720.

(aminomethyl)phosphonate degradation
- H2O + PPi -> 2 Phosphate + H+ in the cytosol. diphosphate phosphohydrolase (EC 3.6.1.1), encoded by ppa [AZF00_RS15155].

Transport, extracellular
- L-Proline [extracellular space] + Na+ [extracellular space] <-> L-Proline [cytosol] + Na+ [cytosol]. Na+/Proline-L symporter, encoded by AZF00_RS00250.
- Ca2+ [extracellular space] + H+ [cytosol] -> Ca2+ [cytosol] + H+ [extracellular space]. calcium transport in/out via proton antiporter (EC 2.A.19.-.-), no gene assigned.

Cysteine Metabolism
- H2S2O3 + O-Acetyl-L-serine + trdrd -> Acetate + H+ + Sulfite + L-Cysteine + trdox in the cytosol. O3-acetyl-L-serine:thiosulfate 2-amino-2-carboxyethyltransferase (reducing, L-cysteine-forming) (EC 2.5.1.47, 2.5.1.49), encoded by AZF00_RS04840 and cysK [AZF00_RS07755].

Transport, Vacuolar
- H2O [cytosol] -> H2O [extracellular space]. H2Ot5, no gene assigned.
- L-Glutamate [extracellular space] + H+ [extracellular space] <-> L-Glutamate [cytosol] + H+ [cytosol]. GLUt2, encoded by AZF00_RS18250.

Inositol phosphate metabolism
- H2O + Inositol 1-phosphate -> Phosphate + L-Inositol in the cytosol. 1D-myo-Inositol 1-phosphate phosphohydrolase (EC 3.1.3.25), encoded by AZF00_RS07415.
- H2O + Inositol 4-phosphate -> Phosphate + L-Inositol in the cytosol. 1D-myo-Inositol 4-phosphate phosphohydrolase (EC 3.1.3.25), encoded by AZF00_RS07415.

Purine and Pyrimidine Biosynthesis
- S-Dihydroorotate + Menaquinone 8 -> Orotate + Menaquinol 8 in the cytosol. dihydroorotic acid (menaquinone-8) (EC 1.3.3.1), encoded by AZF00_RS06920.

Methane metabolism
- H2O + D-fructose-1,6-bisphosphate -> Phosphate + D-fructose-6-phosphate in the cytosol. D-Fructose-1,6-bisphosphate 1-phosphohydrolase (EC 3.1.3.11), encoded by AZF00_RS01280.
- D-fructose-1,6-bisphosphate <-> Glycerone-phosphate + Glyceraldehyde3-phosphate in the cytosol. D-fructose-1,6-bisphosphate D-glyceraldehyde-3-phosphate-lyase (glycerone-phosphate-forming) (EC 4.1.2.13), encoded by fba [AZF00_RS01350].

poly(ribitol phosphate) wall teichoic acid biosynthesis I (B. subtilis)
- UDP-N-acetyl-D-mannosamine + Undecaprenyl diphospho N-acetyl-glucosamine <-> UDP + N-Acetyl-beta-D-mannosaminyl-1,4-N-acetyl-D- glucosaminyldiphosphoundecaprenol in the cytosol. UDP-N-acetyl-D-mannosamine:N-acetyl-beta-D-glucosaminyldiphosphoundecaprenol beta-1,4-N-acetylmannosaminyltransferase (EC 2.4.1.187), encoded by AZF00_RS13400.

Cyanoamino acid metabolism
- L-Glutamate + L-3-Cyanoalanine <-> H2O + gamma-Glutamyl-beta-cyanoalanine in the cytosol. (5-Glutamyl)-peptide:amino-acid 5-glutamyltransferase (EC 2.3.2.2), encoded by ggt [AZF00_RS01025].

Teichoic acid biosynthesis
- Isopentenyldiphosphate + all-trans-Hexaprenyl diphosphate -> PPi + H+ + all-trans-Heptaprenyl diphosphate in the cytosol. trans-hexaprenyltranstransferase (EC 2.5.1.-, 2.5.1.30), encoded by AZF00_RS02325.

superpathway of phospholipid biosynthesis I (bacteria)
- Glycerol-3-phosphate + strcoa -> CoA + 1-octadecanoyl-sn-glycerol 3-phosphate in the cytosol. acyl-CoA:sn-glycerol-3-phosphate 1-O-acyltransferase (EC 2.3.1.15), encoded by (AZF00_RS01680 and AZF00_RS04050 and plsB [AZF00_RS05385]) or plsX [AZF00_RS09535].

Carbon fixation in photosynthetic organisms
- Sedoheptulose 1,7-bisphosphate <-> Glycerone-phosphate + D-Erythrose4-phosphate in the cytosol. Sedoheptulose 1,7-bisphosphate D-glyceraldehyde-3-phosphate-lyase (EC 4.1.2.-, 4.1.2.13), encoded by fba [AZF00_RS01350].
- D-fructose-6-phosphate + Glyceraldehyde3-phosphate <-> D-Xylulose5-phosphate + D-Erythrose4-phosphate in the cytosol. D-Fructose 6-phosphate:D-glyceraldehyde-3-phosphate glycolaldehyde transferase (EC 2.2.1.1), encoded by tkt [AZF00_RS01335].

Peptidoglycan Metabolism
- ATP + NH3 + Undecaprenyl-diphospho-N-acetylmuramoyl-(N-acetylglucosamine)-L-alanyl-D-glutamyl-L-lysyl-D-alanyl-D-alanine -> ADP + Phosphate + H+ + Undecaprenyl-diphospho-N-acetylmuramoyl-(N-acetylglucosamine)-L-alanyl-D-glutaminyl-L-lysyl-D-alanyl-D-alanine in the cytosol. Undecaprenyl-diphospho-N-acetylmuramoyl-(N-acetylglucosamine)- (EC 6.3.1.2), encoded by glnA [AZF00_RS01590].

Aminobenzoate degradation
- H2O + Benzamide -> NH3 + Benzoate in the cytosol. Acylamide aminohydrolase (EC 3.5.1.4), encoded by AZF00_RS15260.
- H2O + 4-Nitrophenyl phosphate -> Phosphate + PNP in the cytosol. 4-Nitrophenyl phosphate phosphohydrolase (EC 3.1.3.1, 3.1.3.2, 3.1.3.41), encoded by AZF00_RS13655 and AZF00_RS13645 and AZF00_RS05180 and AZF00_RS15390.

Pentose and glucuronate interconversions
- UTP + Glucose-1-phosphate <-> PPi + UDP-glucose in the cytosol. UTP:alpha-D-glucose-1-phosphate uridylyltransferase (EC 2.7.7.9), encoded by galU [AZF00_RS02310].

superoxide radicals degradation
- 2 H+ + 2 O2- -> O2 + H2O2 in the cytosol. Superoxide:superoxide oxidoreductase (EC 1.15.1.1), encoded by AZF00_RS15435 or AZF00_RS08580.

superpathway of chorismate metabolism
- H2O + GTP -> Formate + H+ + 7,8-Dihydroneopterin 3'-triphosphate in the cytosol. GTP 7,8-8,9-dihydrolase (EC 3.5.4.16), encoded by folE [AZF00_RS09770].
- 1-4-Dihydroxy-2-naphthoate + Farnesylfarnesylgeraniol -> CO2 + PPi + 2-Demethylmenaquinol 8 in the cytosol. 1,4-dihydroxy-2-naphthoate octaprenyltransferase (EC 2.5.1.74), no gene assigned.

Galactose metabolism
- UDP-glucose <-> UDP-galactose in the cytosol. UDPglucose 4-epimerase (EC 5.1.3.2), encoded by galE [AZF00_RS01205].

Citric Acid Cycle
- Fumarate + Menaquinol 8 <-> Succinate + Menaquinone 8 in the cytosol. fumarate reductase (EC 1.3.99.1), encoded by sdhA [AZF00_RS09835] or (sdhD [AZF00_RS09840] and sdhC [AZF00_RS09845]) or (sdhA [AZF00_RS09835] and AZF00_RS09830).
- Fumarate + 2-Demethylmenaquinol 8 <-> Succinate + 2-Demethylmenaquinone 8 in the cytosol. fumarate reductase (EC 1.3.99.1), encoded by sdhA [AZF00_RS09835] or (sdhD [AZF00_RS09840] and sdhC [AZF00_RS09845]) or (sdhA [AZF00_RS09835] and AZF00_RS09830).

Taurine and hypotaurine metabolism
- Phosphate + Acetyl-CoA <-> CoA + Acetylphosphate in the cytosol. acetyl-CoA:phosphate acetyltransferase (EC 2.3.1.8), encoded by pta [AZF00_RS04115].

Oxidoreduction of electron transfer metabolites
- NADH [cytosol] + 4.5 H+ [cytosol] + Ubiquinone-8 [cytosol] <-> NAD [cytosol] + 3.5 H+ [extracellular space] + Ubiquinol-8 [cytosol]. NADH dehydrogenase (ubiquinone-8 & 3.5 protons) (EC 1.6.5.3), encoded by AZF00_RS09160 and AZF00_RS09170 and AZF00_RS09155.

rubber biosynthesis
- Isopentenyldiphosphate + Farnesyldiphosphate -> PPi + H+ + trans,trans,cis-Geranylgeranyl diphosphate in the cytosol. Farnesyl diphosphate:Isopentenyl diphosphate farnesyl cistransferase (EC 2.5.1.-), encoded by uppS [AZF00_RS12475].

Lipids
- NADH + H+ + (2E)-Hexadecenoyl-CoA -> NAD + Palmitoyl-CoA in the cytosol. acyl-CoA dehydrogenase (hexadecanoyl-CoA), encoded by AZF00_RS00615.

Butanoate metabolism
- NADH + H+ + Butanal <-> NAD + n-Butanol in the cytosol. rxn02527 (EC 1.1.1.-), encoded by AZF00_RS08545.
- ATP + CoA + Acetoacetate -> PPi + AMP + H+ + Acetoacetyl-CoA in the cytosol. Acetoacetate:CoA ligase (AMP-forming) (EC 6.2.1.16), encoded by AZF00_RS12285 and AZF00_RS03725 and AZF00_RS08075 and AZF00_RS06130 and AZF00_RS05245 and AZF00_RS18115 and AZF00_RS07610 and AZF00_RS14050 and AZF00_RS03980 and AZF00_RS18065 and AZF00_RS12710 and AZF00_RS11310 and AZF00_RS01725 and AZF00_RS12790 and AZF00_RS17455 and AZF00_RS16165 and AZF00_RS02600.

ATP biosynthesis
- ADP [cytosol] + Phosphate [cytosol] + 4 H+ [extracellular space] <-> H2O [cytosol] + ATP [cytosol] + 3 H+ [cytosol]. F(1)-ATPase (EC 3.6.3.14, 7.1.2.2), encoded by atpG [AZF00_RS18625] and AZF00_RS18655 and atpA [AZF00_RS18630] and AZF00_RS18635 and AZF00_RS18615 and atpD [AZF00_RS18620].

adenosylcobalamin biosynthesis II (aerobic)
- S-Adenosyl-L-methionine + UroporphyrinogenIII <-> S-Adenosyl-homocysteine + H+ + Precorrin 1 in the cytosol. S-adenosyl-L-methionine:uroporphyrinogen-III C-methyltransferase (EC 2.1.1.107), encoded by cysG [AZF00_RS08375].
- S-Adenosyl-L-methionine + Precorrin 1 <-> S-Adenosyl-homocysteine + Precorrin 2 in the cytosol. S-adenosyl-L-methionine:precorrin-1 C-methyltransferase (EC 2.1.1.107), encoded by cysG [AZF00_RS08375].

D-Alanine metabolism
- L-Alanine <-> D-Alanine in the cytosol. alanine racemase (EC 5.1.1.1), encoded by alr [AZF00_RS08105].
- ATP + 2 D-Alanine -> ADP + Phosphate + H+ + Ala-Ala in the cytosol. D-AlanineD-Alanine ligase (ADP-forming) (EC 6.3.2.4), no gene assigned.

superpathway of methylglyoxal degradation
- D-Lactate + Ubiquinone-8 -> Pyruvate + Ubiquinol-8 in the cytosol. D-lactate dehydrogenase (EC 1.1.-.-, 1.1.2.4, 1.1.5.-), encoded by dld [AZF00_RS18435].

aerobic respiration I (cytochrome c)
- NADH + H+ + Ubiquinone-8 -> NAD + Ubiquinol-8 in the cytosol. dihydronicotinamide adenine dinucleotide-coenzyme Q reductase (EC 1.6.5.2, 1.6.5.3, 1.6.5.9), encoded by AZF00_RS10780 and AZF00_RS05990.
- Succinate + Ubiquinone-8 <-> Fumarate + Ubiquinol-8 in the cytosol. fumarate reductase complex (i.e. FRD, involved in anaerobic respiration, repressed in aerobic respiration) (EC 1.3.5.1, 1.3.99.1), encoded by sdhA [AZF00_RS09835] or (sdhD [AZF00_RS09840] and sdhC [AZF00_RS09845]) or (sdhA [AZF00_RS09835] and AZF00_RS09830).

ophiobolin F biosynthesis
- Isopentenyldiphosphate + Geranylgeranyl diphosphate -> PPi + H+ + pendp in the cytosol. geranylgeranyl-diphosphate:isopentenyl-diphosphate transtransferase (EC 2.5.1.81), encoded by AZF00_RS02325.

Quinone Biosynthesis
- Isopentenyldiphosphate + pendp -> PPi + H+ + all-trans-Hexaprenyl diphosphate in the cytosol. PPTT (EC 2.5.1.-, 2.5.1.33), encoded by AZF00_RS02325.

Selenocompound metabolism
- H2O + ATP + Selenide <-> Phosphate + AMP + 2 H+ + Selenophosphate in the cytosol. ATP:selenide, water phosphotransferase (EC 2.7.9.3), encoded by selD [AZF00_RS15345].

Benzoate degradation
- H+ + 4-Carboxymuconolactone -> CO2 + 3-oxoadipate-enol-lactone in the cytosol. 4-Carboxymuconolactone carboxy-lyase (EC 4.1.1.44), encoded by AZF00_RS02480.

pyruvate fermentation to hexanol (engineered)
- NADH + H+ + (2E)-Hexenoyl-CoA -> NAD + Hexanoyl-CoA in the cytosol. trans-2-hexenoyl-CoA  reductase (NAD+) (EC 1.3.1.44), encoded by AZF00_RS00615.

long-chain fatty acid activation
- ATP + CoA + ocdca -> PPi + AMP + H+ + strcoa in the cytosol. acyl-coenzyme A ligase (EC 6.2.1.3), encoded by AZF00_RS12285 and AZF00_RS03725 and AZF00_RS08075 and AZF00_RS06130 and AZF00_RS05245 and AZF00_RS18115 and AZF00_RS07610 and AZF00_RS03980 and AZF00_RS18065 and AZF00_RS12710 and AZF00_RS11310 and AZF00_RS01725 and AZF00_RS12790 and AZF00_RS17455 and AZF00_RS16165 and AZF00_RS02600.
- ATP + CoA + Myristic acid -> PPi + AMP + H+ + Myristoyl-CoA in the cytosol. acyl-coenzyme A ligase (EC 6.2.1.3), encoded by AZF00_RS03725 and AZF00_RS08075 and AZF00_RS05245 and AZF00_RS06130 and AZF00_RS18115 and AZF00_RS07610 and AZF00_RS17455 and AZF00_RS03980 and AZF00_RS18065 and AZF00_RS12710 and AZF00_RS11310 and AZF00_RS01725 and AZF00_RS12790 and AZF00_RS12285 and AZF00_RS16165 and AZF00_RS02600.

L-valine degradation I
- FADH2 + Methacrylyl-CoA -> FAD + H+ + Isobutyryl-CoA in the cytosol. isobutyryl-CoA dehydrogenase (EC 1.3.8.-), encoded by AZF00_RS04520.

Valine, leucine, and isoleucine metabolism
- NAD + 3-Hydroxyisobutyrate <-> NADH + H+ + 3-Oxo-2-methylpropanoate in the cytosol. 3-Hydroxy-2-methylpropanoate:NAD+ oxidoreductase (EC 1.1.1.31), encoded by mmsB [AZF00_RS04535] or (AZF00_RS11125 and AZF00_RS11300 and fadB [AZF00_RS09470] and AZF00_RS02845 and AZF00_RS10315 and AZF00_RS01720 and AZF00_RS02640).
- NAD + 2-Isopropylmalate -> NADH + CO2 + 4MOP in the cytosol. 3-isopropylmalate dehydrogenase, no gene assigned.

Central Metabolism
- CO2 + H+ + Succinyl-CoA + Reducedferredoxin <-> CoA + 2-Oxoglutarate + Oxidizedferredoxin in the cytosol. 2-oxoglutarate synthase (rev) (EC 1.2.7.3), encoded by AZF00_RS11875 or AZF00_RS11870.

Carbon fixation pathways in prokaryotes
- Fumarate + FADH2 -> FAD + Succinate + H+ in the cytosol. Succinate:(acceptor) oxidoreductase (EC 1.3.99.1), encoded by sdhC [AZF00_RS09845] or sdhD [AZF00_RS09840] or (sdhA [AZF00_RS09835] and AZF00_RS09830).

superpathway of cytosolic glycolysis (plants), pyruvate dehydrogenase and TCA cycle
- NAD + CoA + 2-Oxoglutarate <-> NADH + CO2 + Succinyl-CoA in the cytosol. 2-Oxoglutarate dehydrogenase complex (EC 1.2.1.M9, 1.2.4.2, 1.8.1.4), encoded by AZF00_RS09825 or lpdA [AZF00_RS09815] or odhB [AZF00_RS09820].

Channel-type facilitator
- H+ [extracellular space] + K+ [cytosol] <-> H+ [cytosol] + K+ [extracellular space]. potassium transport out via proton antiport (EC 2.A.37.-.-), encoded by (AZF00_RS18765 and AZF00_RS00435) or trkA [AZF00_RS18770].

Styrene degradation
- H2O + Acrylamide -> NH3 + Acrylate in the cytosol. AMID5 (EC 3.5.1.4), encoded by AZF00_RS15260.

trehalose biosynthesis I
- UDP-glucose + D-glucose-6-phosphate <-> UDP + Trehalose 6-phosphate in the cytosol. UDPglucose:D-glucose-6-phosphate 1-alpha-D-glucosyltransferase (EC 2.4.1.15), encoded by ggpS [AZF00_RS06185].

Nucleotide Metabolism
- AMP + Triphosphate <-> ADP + PPi in the cytosol. adenylate kinase (Inorganic triphosphate), encoded by adk [AZF00_RS07240].

superpathway of histidine, purine, and pyrimidine biosynthesis
- S-Dihydroorotate + Ubiquinone-8 -> Orotate + Ubiquinol-8 in the cytosol. (S)-dihydroorotate:quinone oxidoreductase (EC 1.3.3.1, 1.3.5.2), encoded by AZF00_RS06920.

Transport, Outer Membrane Porin
- K+ [extracellular space] <-> K+ [cytosol]. Potassium uptake (EC 1.A.1.-.-), encoded by AZF00_RS00610 and AZF00_RS03195 and AZF00_RS10180 and AZF00_RS12985.

Tryptophan metabolism
- H2O + Indole-3-acetamide -> NH3 + Indoleacetate in the cytosol. Indole-3-acetamide amidohydrolase (EC 3.5.1.4), encoded by AZF00_RS15260.

Respiration
- NADP + H+ + Reducedferredoxin <-> NADPH + Oxidizedferredoxin in the cytosol. Ferredoxin:NADP+ oxidoreductase (EC 1.18.1.2), encoded by AZF00_RS17065 or AZF00_RS03940.

superpathway of purine nucleotides de novo biosynthesis II
- ATP + Formate + GAR -> ADP + Phosphate + H+ + N-Formyl-GAR in the cytosol. glycinamide ribonucleotide transformylase (EC 2.1.2.-), encoded by purT [AZF00_RS16835].

pentose phosphate pathway (oxidative branch) I
- NADP + D-glucose-6-phosphate <-> NADPH + H+ + 6-phospho-D-glucono-1-5-lactone in the cytosol. D-glucose-6-phosphate:NADP+ 1-oxidoreductase (EC 1.1.1.363, 1.1.1.49), encoded by zwf [AZF00_RS05855] and zwf [AZF00_RS13045].

Fatty acid activation
- ATP + CoA + octadecenoate -> PPi + AMP + Octadecenoyl-CoA in the cytosol. fatty-acid--CoA ligase (octadecenoate), encoded by AZF00_RS12285 and AZF00_RS03725 and AZF00_RS08075 and AZF00_RS06130 and AZF00_RS05245 and AZF00_RS18115 and AZF00_RS07610 and AZF00_RS03980 and AZF00_RS18065 and AZF00_RS12710 and AZF00_RS11310 and AZF00_RS01725 and AZF00_RS12790 and AZF00_RS17455 and AZF00_RS16165 and AZF00_RS02600.

Toluene degradation
- H2O + NADP + p-Hydroxybenzaldehyde -> NADPH + 2 H+ + 4-Hydroxybenzoate in the cytosol. 4-Hydroxybenzaldehyde:NADP+ oxidoreductase (EC 1.2.1.7), no gene assigned.

Lipid A-core biosynthesis (E. coli K-12)
- 3 H+ + kdo2-lipid a + ADP-L-glycero-D-manno-heptose -> ADP + heptosyl-kdo2-lipidA in the cytosol. heptosyltransferase I (LPS core synthesis) (EC 2.4.-.-), no gene assigned.
- ADP-L-glycero-D-manno-heptose + heptosyl-kdo2-lipidA -> ADP + heptosyl-heptosyl-kdo2-lipidA in the cytosol. heptosyltransferase II (LPS core synthesis) (EC 2.-.-.-), no gene assigned.

Fatty acid synthesis
- 15 NADPH + Acetyl-CoA + 22 H+ + 8 Malonyl-CoA -> 7 H2O + 15 NADP + 9 CoA + 8 CO2 + octadecenoate in the cytosol. b-ketoacyl synthetase (n-C18:1), no gene assigned.

Threonine and Lysine Metabolism
- NADPH + NH3 + 2 H+ + tetrahydrodipicolinate -> NADP + meso-2,6-Diaminopimelate in the cytosol. diaminopimelate dehydrogenase, no gene assigned.

L-lysine biosynthesis I
- Pyruvate + L-Aspartate4-semialdehyde -> 2 H2O + H+ + Dihydrodipicolinate in the cytosol. L-Aspartate-4-semialdehyde hydro-lyase (adding pyruvate and cyclizing) (EC 4.2.1.52), no gene assigned.